KBase model GCF_000512915.1: Ubiquinone and other terpenoid-quinone biosynthesis
Organism: Barnesiella viscericola DSM 18177
14 reactions and 8 genes.
The model file names no subsystems; reactions are grouped by the subsystem or pathway that their identifiers have in BiGG, VMH, KEGG or MetaCyc, so a group may be only a fragment of its pathway.

1. L-Tyrosine:2-oxoglutarate aminotransferase (rxn00527_c0), EC 2.6.1.1, 2.6.1.5, 2.6.1.57
   2-Oxoglutarate + L-Tyrosine <=> L-Glutamate + p-hydroxyphenylpyruvate  (cytosol)
   Genes: (BARVI_RS01230 and BARVI_RS12515 and BARVI_RS05720) or BARVI_RS12515 or hisC
   KEGG R00734

2. rxn03397_c0, EC 2.1.1.201
   S-Adenosyl-L-methionine + 2-Octaprenyl-6-methoxy-1,4-benzoquinone => S-Adenosyl-homocysteine + H+ + 2-Octaprenyl-3-methyl-6-methoxy-1,4-benzoquinone  (cytosol)
   KEGG R04990

3. 2-Octaprenyl-3-methyl-6-methoxy-1,4-benzoquinone ,NADPH2:oxygen oxidoreductase (rxn04139_c0), EC 1.14.13.-
   NADPH + O2 + H+ + 2-Octaprenyl-3-methyl-6-methoxy-1,4-benzoquinone => H2O + NADP + 2-Octaprenyl-3-methyl-5-hydroxy-6-methoxy-1,4-benzoquinone  (cytosol)
   KEGG R06146

4. 3-demethylubiquinone-9 3-o-methyltransferase (rxn11946_c0), EC 2.1.1.64
   S-Adenosyl-L-methionine + 2-Octaprenyl-3-methyl-5-hydroxy-6-methoxy-1,4-benzoquinone => S-Adenosyl-homocysteine + H+ + Ubiquinone-8  (cytosol)
   KEGG R05614

5. S-adenosyl-L-methionine:3-(all-trans-octaprenyl)benzene-1,2-diol 2-O-methyltransferase (rxn03395_c0), EC 2.1.1.222
   S-Adenosyl-L-methionine + 2-Octaprenyl-6-hydroxyphenol => S-Adenosyl-homocysteine + H+ + 2-Octaprenyl-6-methoxyphenol  (cytosol)
   KEGG R04988

6. all-trans-octaprenyl-diphosphate:4-hydroxybenzoate 3-octaprenyltransferase (rxn03893_c0), EC 2.5.1.-, 2.5.1.39
   4-Hydroxybenzoate + Farnesylfarnesylgeraniol => PPi + H+ + 3-Octaprenyl-4-hydroxybenzoate  (cytosol)
   KEGG R05615

7. 3-octaprenyl-4-hydroxybenzoate carboxy-lyase (rxn03393_c0), EC 4.1.1.-
   H+ + 3-Octaprenyl-4-hydroxybenzoate => CO2 + 2-Octaprenylphenol  (cytosol)
   KEGG R04986

8. Chorismate hydroxymutase (rxn01258_c0), EC 5.4.4.2, 5.4.99.6
   Chorismate => Isochorismate  (cytosol)
   KEGG R01717

9. 2-succinyl-5-enolpyruvyl-6-hydroxy-3-cyclohexene-1-carboxylate synthase (rxn11702_c0), EC 2.2.1.9
   2-Oxoglutarate + H+ + Isochorismate => CO2 + 2-Succinyl-5-enolpyruvyl-6-hydroxy-3-cyclohexene-1-carboxylate  (cytosol)
   Genes: menD
   KEGG R08165

10. 2-succinyl-6-hydroxy-2,4-cyclohexadiene-1-carboxylate synthase (rxn11703_c0), EC 4.2.99.20
   2-Succinyl-5-enolpyruvyl-6-hydroxy-3-cyclohexene-1-carboxylate => Pyruvate + SHCHC  (cytosol)
   KEGG R08166

11. (1R,6R)-6-hydroxy-2-succinylcyclohexa-2,4-diene-1-carboxylate hydrolyase (2-succinylbenzoate-forming) (rxn02832_c0), EC 4.2.1.113
   SHCHC => H2O + Succinylbenzoate  (cytosol)
   Genes: BARVI_RS12450
   KEGG R04031

12. O-Succinylbenzoate:CoA ligase (AMP-forming) (rxn02831_c0), EC 6.2.1.26
   ATP + CoA + Succinylbenzoate => PPi + AMP + H+ + Succinylbenzoyl-CoA  (cytosol)
   Genes: BARVI_RS12455
   KEGG R04030

13. O-Succinylbenzoyl-CoA 1,4-dihydroxy-2-naphthoate-lyase (rxn02898_c0), EC 4.1.3.36
   Succinylbenzoyl-CoA => CoA + 1-4-Dihydroxy-2-naphthoate  (cytosol)
   Genes: menB
   KEGG R04150

14. 4-(2-carboxyphenyl)-4-oxobutanoyl-CoA dehydratase (cyclizing) (rxn05024_c0), EC 4.1.3.36
   H+ + Succinylbenzoyl-CoA => H2O + 1,4-Dihydroxy-2-naphthoyl-CoA  (cytosol)
   Genes: menB
   KEGG R07263

Genes: menB, BARVI_RS01230, BARVI_RS12515, BARVI_RS05720, hisC, menD, BARVI_RS12455, BARVI_RS12450